KBase model GCF_000184745.1: Carbon fixation in photosynthetic organisms
Organism: Variovorax paradoxus EPS
3 reactions and 4 genes.
The model file names no subsystems; reactions are grouped by the subsystem or pathway that their identifiers have in BiGG, VMH, KEGG or MetaCyc, so a group may be only a fragment of its pathway.

1. ATP:D-ribulose-5-phosphate 1-phosphotransferase, EC 2.7.1.19
   ATP + D-Ribulose5-phosphate <=> ADP + H+ + D-Ribulose 1,5-bisphosphate  (cytosol)
   Genes: VARPA_RS18000

2. Sedoheptulose 1,7-bisphosphate D-glyceraldehyde-3-phosphate-lyase, EC 4.1.2.-, 4.1.2.13
   Sedoheptulose 1,7-bisphosphate <=> Glycerone-phosphate + D-Erythrose4-phosphate  (cytosol)
   Genes: VARPA_RS29025 or VARPA_RS13255

3. D-Fructose 6-phosphate:D-glyceraldehyde-3-phosphate glycolaldehyde transferase, EC 2.2.1.1
   D-fructose-6-phosphate + Glyceraldehyde3-phosphate <=> D-Xylulose5-phosphate + D-Erythrose4-phosphate  (cytosol)
   Genes: VARPA_RS29800